AGORA2 Lactobacillus iners SPIN 2503V10 D: Fatty acid oxidation
Organism: Lactobacillus iners SPIN 2503V10 D
9 reactions and 5 genes.
Reactions are grouped by the subsystem they have in other AGORA2 strains.

1. acetyl-CoA C-acyltransferase (butanoyl-CoA) (r) (ACACT2r), EC 2.3.1.16
   Acetyl-CoA + Butanoyl-CoA ⇌ 3-Oxohexanoyl-CoA + Coenzyme A  (cytoplasm)
   Genes: WP_006734143.1 or HMPREF9215_RS02145 or HMPREF9215_RS02145

2. acetyl-CoA C-acyltransferase (hexanoyl-CoA) (r) (ACACT3r), EC 2.3.1.16
   Acetyl-CoA + Hexanoyl-CoA (n-C6:0CoA) ⇌ 3-Oxooctanoyl-CoA + Coenzyme A  (cytoplasm)
   Genes: WP_006734143.1 or HMPREF9215_RS02145

3. acetyl-CoA C-acyltransferase (octanoyl-CoA) (r) (ACACT4r), EC 2.3.1.16
   Acetyl-CoA + Octanoyl-CoA (n-C8:0CoA) ⇌ 3-Oxodecanoyl-CoA + Coenzyme A  (cytoplasm)
   Genes: HMPREF9215_RS02145 or WP_006734143.1

4. acetyl-CoA C-acyltransferase (decanoyl-CoA) (r) (ACACT5r), EC 2.3.1.16
   Acetyl-CoA + Decanoyl-CoA (n-C10:0CoA) ⇌ 3-Oxododecanoyl-CoA + Coenzyme A  (cytoplasm)
   Genes: WP_006734143.1 or HMPREF9215_RS02145

5. acetyl-CoA C-acyltransferase (dodecanoyl-CoA) (r) (ACACT6r), EC 2.3.1.16
   Acetyl-CoA + Dodecanoyl-CoA (n-C12:0CoA) ⇌ 3-Oxotetradecanoyl-CoA + Coenzyme A  (cytoplasm)
   Genes: HMPREF9215_RS02145 or WP_006734143.1

6. acetyl-CoA C-acyltransferase (tetradecanoyl-CoA) (r) (ACACT7r), EC 2.3.1.16
   Acetyl-CoA + Tetradecanoyl-CoA (n-C14:0CoA) ⇌ 3-oxopalmitoyl-CoA(4-) + Coenzyme A  (cytoplasm)
   Genes: HMPREF9215_RS02145 or WP_006734143.1

7. O-Acylcarnitine acylhydrolase (ACAH)
   Water + O-Acylcarnitine ⇌ R total + L-Carnitine + proton  (cytoplasm)
   Genes: HMPREF9215_RS05140

8. fatty-acyl-ACP hydrolase, reversed (FA180ACPHrev), EC 3.1.4.14
   acyl carrier protein + proton + octadecanoate (n-C18:0) → Water + Octadecanoyl-ACP (n-C18:0ACP)  (cytoplasm)

9. Palmitoyl-CoA:retinol O-acyltransferase (PCOAAT)
   O2 + Palmitoyl-CoA (n-C16:0CoA) + All-trans-Retinol → Retinyl Palmitate + Coenzyme A + Water  (cytoplasm)
   Genes: WP_006734067.1 or HMPREF9215_RS01090

Genes: WP_006734143.1, HMPREF9215_RS02145, HMPREF9215_RS05140, WP_006734067.1, HMPREF9215_RS01090